One subsystem of Alcanivorax-pacificus (paromita98/RECONSTRUCTION-OF-GENOME-SCALE-METABOLIC-MODEL), a genome-scale metabolic model of Isoalcanivorax pacificus: 7 reactions.

- H+ + O2 + NADPH + Phenol → H2O + NADP + Catechol in the cytosol. phenol,NADPH:oxogen oxidoreductase (2-hydroxylating) (EC 1.14.13.7), no gene assigned.
- H+ + O2 + NADPH + Toluol → H2O + NADP + o-Cresol in the cytosol. Toluene,NADPH:oxogen oxidoreductase (2-hydroxylating) (EC 1.14.13.7), no gene assigned.
- H+ + O2 + NADPH + o-Cresol → H2O + NADP + 3-Methylcatechol in the cytosol. o-Cresol,NADPH:oxogen oxidoreductase (2-hydroxylating) (EC 1.14.13.7), no gene assigned.
- H+ + O2 + NADPH + m-Cresol → H2O + NADP + 3-Methylcatechol in the cytosol. 3-Cresol,NADPH:oxogen oxidoreductase (2-hydroxylating) (EC 1.14.13.7), no gene assigned.
- H+ + O2 + NADPH + p-Cresol → H2O + NADP + 3-Methylcatechol in the cytosol. 4-Cresol,NADPH:oxogen oxidoreductase (2-hydroxylating) (EC 1.14.13.7), no gene assigned.
- H+ + O2 + NADPH + Resorcin → H2O + NADP + Hydroxyquinol in the cytosol. Resorcinol,NADPH:oxogen oxidoreductase (2-hydroxylating) (EC 1.14.13.7), no gene assigned.
- H+ + O2 + NADPH + p-Cresol → H2O + NADP + 4-Methylcatechol in the cytosol. 4-Cresol,NADPH:oxogen oxidoreductase (2-hydroxylating) (EC 1.14.13.7), no gene assigned.

Subsystem: chlorinated phenols degradation